SRR9275334.asm1 (Gibbons-Lab/2021_microbiome_course_data): Purine metabolism
Organism: an organism or community that the file does not name
11 reactions and 9 genes.
The model file names no subsystems; reactions are grouped by the subsystem or pathway that their identifiers have in BiGG, VMH, KEGG or MetaCyc, so a group may be only a fragment of its pathway.

- DGDP + H+ + Phosphoenolpyruvate -> DGTP + Pyruvate in the cytosol. DGTP:pyruvate 2-O-phosphotransferase, cytosol (EC 2.7.1.40), encoded by k141_29_31.
- ATP + Reduced FMN -> DATP + FMN C17H19N4O9P + H2O in the cytosol. ANTDR, encoded by k141_41_25.
- ADP + ATP + 4 H+ -> P1,P3-Bis(5-adenosyl) triphosphate + Diphosphate in the cytosol. AP3S, encoded by k141_3_5.
- H2O + P1,P3-Bis(5-adenosyl) triphosphate -> ADP + AMP + 5 H+ in the cytosol. TPHAP, no gene assigned.
- ATP + Deoxyguanosine -> ADP + DGMP + H+ in the cytosol. Deoxyguanosine kinase (EC 2.7.1.113, 2.7.1.145, 2.7.1.74), encoded by k141_54_32.
- ATP + GTP + 6 H+ -> AMP + PppGpp in the cytosol. GDPDPKE, encoded by k141_28_2 or k141_28_36.
- H2O + PppGpp -> 8 H+ + Phosphate + Guanosine 3',5'-bis(diphosphate) in the cytosol. GDTPR, encoded by k141_28_36 or k141_29_62.
- H2O + PppGpp -> GTP + 7 H+ + Diphosphate in the cytosol. PPGPPDPE, encoded by k141_28_2.
- Guanosine + H2O -> Guanine + D-Ribose in the cytosol. Ribosylpyrimidine nucleosidase (EC 3.2.2.1, 3.2.2.8), encoded by k141_54_62 or k141_56_1.
- Reduced FMN + GTP -> DGTP + FMN C17H19N4O9P + H2O in the cytosol. RNTR2_2, encoded by k141_41_25.
- DADP + H+ + Phosphoenolpyruvate -> DATP + Pyruvate in the cytosol. DATP:pyruvate O2-phosphotransferase Purine metabolism EC:2.7.1.40, encoded by k141_29_31.

Genes: k141_29_31, k141_41_25, k141_3_5, k141_54_32, k141_28_2, k141_28_36, k141_29_62, k141_54_62, k141_56_1